A KEGG organism pathway
Organism: Chlamydia trachomatis RC-J/966 (Prokaryotes > Bacteria > Chlamydiota > Chlamydia) (part 1 of 3)
Projected from a reference pathway through KEGG orthologs, so not all of it need apply to this organism.

[Reaction sequence 1]
1) Acetyl-[acyl-carrier protein] + Malonyl-[acyl-carrier protein] <=> Acetoacetyl-[acp]. Acetyl-[acyl-carrier protein] + Malonyl-[acyl-carrier protein] <=> Acetoacetyl-[acp] + CO2 + Acyl-carrier protein (R04355, EC 2.3.1.179). Catalysed by 3-oxoacyl-[acyl-carrier-protein] synthase II: CTRC966_04085.
2) Acetoacetyl-[acp] <=> (3R)-3-Hydroxybutanoyl-[acyl-carrier protein]. (3R)-3-Hydroxybutanoyl-[acyl-carrier protein] + NADP+ <=> Acetoacetyl-[acp] + NADPH + H+ (R04533, EC 1.1.1.100). Catalysed by 3-oxoacyl-[acyl-carrier protein] reductase: fabG (CTRC966_01230).
3) (3R)-3-Hydroxybutanoyl-[acyl-carrier protein] <=> But-2-enoyl-[acyl-carrier protein]. (3R)-3-Hydroxybutanoyl-[acyl-carrier protein] <=> But-2-enoyl-[acyl-carrier protein] + H2O (R04428, EC 4.2.1.59). Catalysed by 3-hydroxyacyl-[acyl-carrier-protein] dehydratase: fabZ (CTRC966_02805).
4) But-2-enoyl-[acyl-carrier protein] <=> Butyryl-[acp]. Butyryl-[acp] + NAD+ <=> But-2-enoyl-[acyl-carrier protein] + NADH + H+ (R04429, EC 1.3.1.9). Catalysed by enoyl-[acyl-carrier protein] reductase I: CTRC966_00545. Alternatively: Butyryl-[acp] + NADP+ <=> But-2-enoyl-[acyl-carrier protein] + NADPH + H+ (R04430, EC 1.3.1.10). Catalysed by enoyl-[acyl-carrier protein] reductase I: CTRC966_00545.
5) Butyryl-[acp] + Malonyl-[acyl-carrier protein] <=> 3-Oxohexanoyl-[acp]. Butyryl-[acp] + Malonyl-[acyl-carrier protein] <=> 3-Oxohexanoyl-[acp] + CO2 + Acyl-carrier protein (R04952, EC 2.3.1.179). Catalysed by 3-oxoacyl-[acyl-carrier-protein] synthase II: CTRC966_04085.
6) 3-Oxohexanoyl-[acp] <=> (3R)-3-Hydroxyhexanoyl-[acyl-carrier protein]. (3R)-3-Hydroxyhexanoyl-[acyl-carrier protein] + NADP+ <=> 3-Oxohexanoyl-[acp] + NADPH + H+ (R04953, EC 1.1.1.100). Catalysed by 3-oxoacyl-[acyl-carrier protein] reductase: fabG.
7) (3R)-3-Hydroxyhexanoyl-[acyl-carrier protein] <=> trans-Hex-2-enoyl-[acp]. (3R)-3-Hydroxyhexanoyl-[acyl-carrier protein] <=> trans-Hex-2-enoyl-[acp] + H2O (R04954, EC 4.2.1.59). Catalysed by 3-hydroxyacyl-[acyl-carrier-protein] dehydratase: fabZ.
8) trans-Hex-2-enoyl-[acp] <=> Hexanoyl-[acp]. Hexanoyl-[acp] + NAD+ <=> trans-Hex-2-enoyl-[acp] + NADH + H+ (R04955, EC 1.3.1.9). Catalysed by enoyl-[acyl-carrier protein] reductase I: CTRC966_00545. Alternatively: Hexanoyl-[acp] + NADP+ <=> trans-Hex-2-enoyl-[acp] + NADPH + H+ (R04956, EC 1.3.1.10). Catalysed by enoyl-[acyl-carrier protein] reductase I: CTRC966_00545.
9) Hexanoyl-[acp] + Malonyl-[acyl-carrier protein] <=> 3-Oxooctanoyl-[acp]. Hexanoyl-[acp] + Malonyl-[acyl-carrier protein] <=> 3-Oxooctanoyl-[acp] + CO2 + Acyl-carrier protein (R04957, EC 2.3.1.179). Catalysed by 3-oxoacyl-[acyl-carrier-protein] synthase II: CTRC966_04085.
10) 3-Oxooctanoyl-[acp] <=> (3R)-3-Hydroxyoctanoyl-[acyl-carrier protein]. (3R)-3-Hydroxyoctanoyl-[acyl-carrier protein] + NADP+ <=> 3-Oxooctanoyl-[acp] + NADPH + H+ (R04536, EC 1.1.1.100). Catalysed by 3-oxoacyl-[acyl-carrier protein] reductase: fabG.
11) (3R)-3-Hydroxyoctanoyl-[acyl-carrier protein] <=> trans-Oct-2-enoyl-[acp]. (3R)-3-Hydroxyoctanoyl-[acyl-carrier protein] <=> trans-Oct-2-enoyl-[acp] + H2O (R04537, EC 4.2.1.59). Catalysed by 3-hydroxyacyl-[acyl-carrier-protein] dehydratase: fabZ.
12) trans-Oct-2-enoyl-[acp] <=> Octanoyl-[acp]. Octanoyl-[acp] + NAD+ <=> trans-Oct-2-enoyl-[acp] + NADH + H+ (R04958, EC 1.3.1.9). Catalysed by enoyl-[acyl-carrier protein] reductase I: CTRC966_00545. Alternatively: Octanoyl-[acp] + NADP+ <=> trans-Oct-2-enoyl-[acp] + NADPH + H+ (R04959, EC 1.3.1.10). Catalysed by enoyl-[acyl-carrier protein] reductase I: CTRC966_00545.
13) Octanoyl-[acp] + Malonyl-[acyl-carrier protein] <=> 3-Oxodecanoyl-[acp]. Octanoyl-[acp] + Malonyl-[acyl-carrier protein] <=> 3-Oxodecanoyl-[acp] + CO2 + Acyl-carrier protein (R04960, EC 2.3.1.179). Catalysed by 3-oxoacyl-[acyl-carrier-protein] synthase II: CTRC966_04085.
14) 3-Oxodecanoyl-[acp] <=> (3R)-3-Hydroxydecanoyl-[acyl-carrier protein]. (3R)-3-Hydroxydecanoyl-[acyl-carrier protein] + NADP+ <=> 3-Oxodecanoyl-[acp] + NADPH (R04534, EC 1.1.1.100). Catalysed by 3-oxoacyl-[acyl-carrier protein] reductase: fabG.
15) (3R)-3-Hydroxydecanoyl-[acyl-carrier protein] <=> trans-Dec-2-enoyl-[acp]. (3R)-3-Hydroxydecanoyl-[acyl-carrier protein] <=> trans-Dec-2-enoyl-[acp] + H2O (R04535, EC 4.2.1.59). Catalysed by 3-hydroxyacyl-[acyl-carrier-protein] dehydratase: fabZ.
16) trans-Dec-2-enoyl-[acp] <=> Decanoyl-[acp]. Decanoyl-[acp] + NAD+ <=> trans-Dec-2-enoyl-[acp] + NADH + H+ (R04961, EC 1.3.1.9). Catalysed by enoyl-[acyl-carrier protein] reductase I: CTRC966_00545. Alternatively: Decanoyl-[acp] + NADP+ <=> trans-Dec-2-enoyl-[acp] + NADPH + H+ (R04962, EC 1.3.1.10). Catalysed by enoyl-[acyl-carrier protein] reductase I: CTRC966_00545.
17) Decanoyl-[acp] + Malonyl-[acyl-carrier protein] <=> 3-Oxododecanoyl-[acp]. Decanoyl-[acp] + Malonyl-[acyl-carrier protein] <=> 3-Oxododecanoyl-[acp] + CO2 + Acyl-carrier protein (R04963, EC 2.3.1.179). Catalysed by 3-oxoacyl-[acyl-carrier-protein] synthase II: CTRC966_04085.
18) 3-Oxododecanoyl-[acp] <=> (3R)-3-Hydroxydodecanoyl-[acyl-carrier protein]. (3R)-3-Hydroxydodecanoyl-[acyl-carrier protein] + NADP+ <=> 3-Oxododecanoyl-[acp] + NADPH + H+ (R04964, EC 1.1.1.100). Catalysed by 3-oxoacyl-[acyl-carrier protein] reductase: fabG.
19) (3R)-3-Hydroxydodecanoyl-[acyl-carrier protein] <=> trans-Dodec-2-enoyl-[acp]. (3R)-3-Hydroxydodecanoyl-[acyl-carrier protein] <=> trans-Dodec-2-enoyl-[acp] + H2O (R04965, EC 4.2.1.59). Catalysed by 3-hydroxyacyl-[acyl-carrier-protein] dehydratase: fabZ.
20) trans-Dodec-2-enoyl-[acp] <=> Dodecanoyl-[acyl-carrier protein]. Dodecanoyl-[acyl-carrier protein] + NAD+ <=> trans-Dodec-2-enoyl-[acp] + NADH + H+ (R04724, EC 1.3.1.9). Catalysed by enoyl-[acyl-carrier protein] reductase I: CTRC966_00545. Alternatively: Dodecanoyl-[acyl-carrier protein] + NADP+ <=> trans-Dodec-2-enoyl-[acp] + NADPH + H+ (R04725, EC 1.3.1.10). Catalysed by enoyl-[acyl-carrier protein] reductase I: CTRC966_00545.
21) Dodecanoyl-[acyl-carrier protein] + Malonyl-[acyl-carrier protein] <=> 3-Oxotetradecanoyl-[acp]. Dodecanoyl-[acyl-carrier protein] + Malonyl-[acyl-carrier protein] <=> 3-Oxotetradecanoyl-[acp] + CO2 + Acyl-carrier protein (R04726, EC 2.3.1.179). Catalysed by 3-oxoacyl-[acyl-carrier-protein] synthase II: CTRC966_04085.
22) 3-Oxotetradecanoyl-[acp] <=> (3R)-3-Hydroxytetradecanoyl-[acyl-carrier protein]. (3R)-3-Hydroxytetradecanoyl-[acyl-carrier protein] + NADP+ <=> 3-Oxotetradecanoyl-[acp] + NADPH + H+ (R04566, EC 1.1.1.100). Catalysed by 3-oxoacyl-[acyl-carrier protein] reductase: fabG.
23) (3R)-3-Hydroxytetradecanoyl-[acyl-carrier protein] <=> trans-Tetradec-2-enoyl-[acp]. (3R)-3-Hydroxytetradecanoyl-[acyl-carrier protein] <=> trans-Tetradec-2-enoyl-[acp] + H2O (R04568, EC 4.2.1.59). Catalysed by 3-hydroxyacyl-[acyl-carrier-protein] dehydratase: fabZ.
24) trans-Tetradec-2-enoyl-[acp] <=> Tetradecanoyl-[acp]. Tetradecanoyl-[acp] + NAD+ <=> trans-Tetradec-2-enoyl-[acp] + NADH + H+ (R04966, EC 1.3.1.9). Catalysed by enoyl-[acyl-carrier protein] reductase I: CTRC966_00545. Alternatively: Tetradecanoyl-[acp] + NADP+ <=> trans-Tetradec-2-enoyl-[acp] + NADPH + H+ (R04967, EC 1.3.1.10). Catalysed by enoyl-[acyl-carrier protein] reductase I: CTRC966_00545.
25) Tetradecanoyl-[acp] + Malonyl-[acyl-carrier protein] <=> 3-Oxohexadecanoyl-[acp]. Tetradecanoyl-[acp] + Malonyl-[acyl-carrier protein] <=> 3-Oxohexadecanoyl-[acp] + CO2 + Acyl-carrier protein (R04968, EC 2.3.1.179). Catalysed by 3-oxoacyl-[acyl-carrier-protein] synthase II: CTRC966_04085.
26) 3-Oxohexadecanoyl-[acp] <=> (3R)-3-Hydroxypalmitoyl-[acyl-carrier protein]. (3R)-3-Hydroxypalmitoyl-[acyl-carrier protein] + NADP+ <=> 3-Oxohexadecanoyl-[acp] + NADPH + H+ (R04543, EC 1.1.1.100). Catalysed by 3-oxoacyl-[acyl-carrier protein] reductase: fabG.
27) (3R)-3-Hydroxypalmitoyl-[acyl-carrier protein] <=> trans-Hexadec-2-enoyl-[acp]. (3R)-3-Hydroxypalmitoyl-[acyl-carrier protein] <=> trans-Hexadec-2-enoyl-[acp] + H2O (R04544, EC 4.2.1.59). Catalysed by 3-hydroxyacyl-[acyl-carrier-protein] dehydratase: fabZ.
28) trans-Hexadec-2-enoyl-[acp] <=> Hexadecanoyl-[acp]. Hexadecanoyl-[acp] + NAD+ <=> trans-Hexadec-2-enoyl-[acp] + NADH + H+ (R04969, EC 1.3.1.9). Catalysed by enoyl-[acyl-carrier protein] reductase I: CTRC966_00545. Alternatively: Hexadecanoyl-[acp] + NADP+ <=> trans-Hexadec-2-enoyl-[acp] + NADPH + H+ (R04970, EC 1.3.1.10). Catalysed by enoyl-[acyl-carrier protein] reductase I: CTRC966_00545.

[Reaction sequence 2]
1) beta-D-Glucose 6-phosphate <=> D-Glucono-1,5-lactone 6-phosphate. beta-D-Glucose 6-phosphate + NADP+ <=> D-Glucono-1,5-lactone 6-phosphate + NADPH + H+ (R02736, EC 1.1.1.363, 1.1.1.49). Catalysed by glucose-6-phosphate 1-dehydrogenase: CTRC966_00965. Alternatively: beta-D-Glucose 6-phosphate + NAD+ <=> D-Glucono-1,5-lactone 6-phosphate + NADH + H+ (R10907, EC 1.1.1.363). Catalysed by glucose-6-phosphate 1-dehydrogenase: CTRC966_00965.
2) D-Glucono-1,5-lactone 6-phosphate <=> 6-Phospho-D-gluconate. D-Glucono-1,5-lactone 6-phosphate + H2O <=> 6-Phospho-D-gluconate (R02035, EC 3.1.1.31). Catalysed by 6-phosphogluconolactonase: CTRC966_00970.
3) 6-Phospho-D-gluconate <=> D-Ribulose 5-phosphate. 6-Phospho-D-gluconate + NADP+ <=> D-Ribulose 5-phosphate + CO2 + NADPH + H+ (R01528, EC 1.1.1.44). Catalysed by 6-phosphogluconate dehydrogenase: CTRC966_00340. Alternatively: 6-Phospho-D-gluconate + NAD+ <=> D-Ribulose 5-phosphate + CO2 + NADH + H+ (R10221, EC 1.1.1.343). Catalysed by 6-phosphogluconate dehydrogenase: CTRC966_00340.
4) D-Ribulose 5-phosphate <=> D-Xylulose 5-phosphate (R01529, EC 5.1.3.1). Catalysed by ribulose-phosphate 3-epimerase: CTRC966_00640.
5) From the product of step 3: D-Ribulose 5-phosphate <=> D-Ribose 5-phosphate. D-Ribose 5-phosphate <=> D-Ribulose 5-phosphate (R01056, EC 5.3.1.6). Catalysed by ribose 5-phosphate isomerase A: CTRC966_01105.
6) D-Ribose 5-phosphate + D-Xylulose 5-phosphate <=> Sedoheptulose 7-phosphate + D-Glyceraldehyde 3-phosphate. Sedoheptulose 7-phosphate + D-Glyceraldehyde 3-phosphate <=> D-Ribose 5-phosphate + D-Xylulose 5-phosphate (R01641, EC 2.2.1.1). Catalysed by transketolase: CTRC966_03980.
7) Sedoheptulose 7-phosphate + D-Glyceraldehyde 3-phosphate <=> D-Erythrose 4-phosphate + D-Fructose 6-phosphate (R08575, EC 2.2.1.2). Catalysed by transaldolase: CTRC966_01610.
8) D-Erythrose 4-phosphate + D-Xylulose 5-phosphate <=> D-Fructose 6-phosphate + D-Glyceraldehyde 3-phosphate. D-Fructose 6-phosphate + D-Glyceraldehyde 3-phosphate <=> D-Erythrose 4-phosphate + D-Xylulose 5-phosphate (R01067, EC 2.2.1.1). Catalysed by transketolase: CTRC966_03980.
9) D-Fructose 6-phosphate <=> alpha-D-Glucose 6-phosphate. alpha-D-Glucose 6-phosphate <=> D-Fructose 6-phosphate (R13199, EC 5.3.1.9). Catalysed by glucose-6-phosphate isomerase: pgi (CTRC966_01975).
10) alpha-D-Glucose 6-phosphate <=> beta-D-Glucose 6-phosphate (R02739, EC 5.3.1.9). Catalysed by glucose-6-phosphate isomerase: pgi.

[Reaction sequence 3]
1) L-Glutamate <=> L-Glutamyl-tRNA(Glu). tRNA(Glu) + L-Glutamate + ATP <=> L-Glutamyl-tRNA(Glu) + Diphosphate + AMP (R05578, EC 6.1.1.17). Catalysed by glutamyl-tRNA synthetase: gltX (CTRC966_02335).
2) L-Glutamyl-tRNA(Glu) <=> (S)-4-Amino-5-oxopentanoate. L-Glutamyl-tRNA(Glu) + NADPH + H+ <=> (S)-4-Amino-5-oxopentanoate + tRNA(Glu) + NADP+ (R04109, EC 1.2.1.70). Catalysed by glutamyl-tRNA reductase: hemA (CTRC966_03500).
3) (S)-4-Amino-5-oxopentanoate <=> 5-Aminolevulinate. 5-Aminolevulinate <=> (S)-4-Amino-5-oxopentanoate (R02272, EC 5.4.3.8). Catalysed by glutamate-1-semialdehyde 2,1-aminomutase: CTRC966_01090.
4) 5-Aminolevulinate <=> Porphobilinogen. 2 5-Aminolevulinate <=> Porphobilinogen + 2 H2O (R00036, EC 4.2.1.24). Catalysed by porphobilinogen synthase: CTRC966_03340.
5) Porphobilinogen <=> Hydroxymethylbilane. 4 Porphobilinogen + H2O <=> Hydroxymethylbilane + 4 Ammonia (R00084, EC 2.5.1.61). Catalysed by hydroxymethylbilane synthase: CTRC966_01545.
6) Hydroxymethylbilane <=> Uroporphyrinogen III. Hydroxymethylbilane <=> Uroporphyrinogen III + H2O (R03165, EC 4.2.1.75). Catalysed by uroporphyrinogen-III synthase: hemD (CTRC966_02270).
7) Uroporphyrinogen III <=> Coproporphyrinogen III. Uroporphyrinogen III <=> Coproporphyrinogen III + 4 CO2 (R03197, EC 4.1.1.37). Catalysed by uroporphyrinogen decarboxylase: hemE (CTRC966_03960).
8) Coproporphyrinogen III <=> Protoporphyrinogen IX. Coproporphyrinogen III + 2 S-Adenosyl-L-methionine <=> Protoporphyrinogen IX + 2 CO2 + 2 L-Methionine + 2 5'-Deoxyadenosine (R06895, EC 1.3.98.3). Catalysed by oxygen-independent coproporphyrinogen III oxidase: CTRC966_03955.
9) Protoporphyrinogen IX <=> Protoporphyrin. Protoporphyrinogen IX + 3 Oxygen <=> Protoporphyrin + 3 Hydrogen peroxide (R03222, EC 1.3.3.4). Catalysed by protoporphyrinogen/coproporphyrinogen III oxidase: CTRC966_03950.
10) Protoporphyrin <=> Heme. Protoporphyrin + Fe2+ <=> Heme + 2 H+ (R00310, EC 4.98.1.1). Catalysed by protoporphyrin/coproporphyrin ferrochelatase: hemH (CTRC966_02565).

[Reaction sequence 4 (genes listed for only part of it)]
1) GTP <=> 2,5-Diamino-6-(5-phospho-D-ribosylamino)pyrimidin-4(3H)-one. GTP + 4 H2O <=> Formate + 2,5-Diamino-6-(5-phospho-D-ribosylamino)pyrimidin-4(3H)-one + 2 Orthophosphate (R00425, EC 3.5.4.25). Catalysed by 3,4-dihydroxy 2-butanone 4-phosphate synthase / GTP cyclohydrolase II: CTRC966_03870.
2) 2,5-Diamino-6-(5-phospho-D-ribosylamino)pyrimidin-4(3H)-one <=> Dihydroneopterin phosphate. 2,5-Diamino-6-(5-phospho-D-ribosylamino)pyrimidin-4(3H)-one <=> Dihydroneopterin phosphate + H2O (R11072, EC 4.2.1.160). Catalysed by 2,5-diamino-6-(5-phospho-D-ribosylamino)pyrimidin-4(3H)-one isomerase/dehydratase: CTRC966_01690.
3) Dihydroneopterin phosphate <=> 7,8-Dihydroneopterin. Reaction R04621. No gene is listed for this step.
4) 7,8-Dihydroneopterin <=> 6-(Hydroxymethyl)-7,8-dihydropterin. 7,8-Dihydroneopterin <=> Glycolaldehyde + 6-(Hydroxymethyl)-7,8-dihydropterin (R03504, EC 4.1.2.25). Catalysed by 7,8-dihydroneopterin aldolase/epimerase/oxygenase: CTRC966_03235.
5) 6-(Hydroxymethyl)-7,8-dihydropterin <=> 6-Hydroxymethyl-7,8-dihydropterin diphosphate. ATP + 6-(Hydroxymethyl)-7,8-dihydropterin <=> AMP + 6-Hydroxymethyl-7,8-dihydropterin diphosphate (R03503, EC 2.7.6.3). Catalysed by 2-amino-4-hydroxy-6-hydroxymethyldihydropteridine diphosphokinase / dihydropteroate synthase: CTRC966_03230.
6) From the product of step 4: 6-(Hydroxymethyl)-7,8-dihydropterin <=> Dihydropteroate. 6-(Hydroxymethyl)-7,8-dihydropterin + 4-Aminobenzoate <=> Dihydropteroate + H2O (R03066, EC 2.5.1.15). Catalysed by 2-amino-4-hydroxy-6-hydroxymethyldihydropteridine diphosphokinase / dihydropteroate synthase: CTRC966_03230.
7) From the product of step 5: 6-Hydroxymethyl-7,8-dihydropterin diphosphate <=> Dihydropteroate. 6-Hydroxymethyl-7,8-dihydropterin diphosphate + 4-Aminobenzoate <=> Diphosphate + Dihydropteroate (R03067, EC 2.5.1.15). Catalysed by 2-amino-4-hydroxy-6-hydroxymethyldihydropteridine diphosphokinase / dihydropteroate synthase: CTRC966_03230.
8) Dihydropteroate <=> Dihydrofolate. ATP + Dihydropteroate + L-Glutamate <=> ADP + Orthophosphate + Dihydrofolate (R02237, EC 6.3.2.12, 6.3.2.17). Catalysed by dihydrofolate synthase / folylpolyglutamate synthase: CTRC966_03220.
9) Dihydrofolate <=> Tetrahydrofolate. Tetrahydrofolate + NAD+ <=> Dihydrofolate + NADH + H+ (R00936, EC 1.5.1.3). Catalysed by dihydrofolate reductase: CTRC966_03225. Alternatively: Tetrahydrofolate + NADP+ <=> Dihydrofolate + NADPH + H+ (R00939, EC 1.5.1.3). Catalysed by dihydrofolate reductase: CTRC966_03225.

[Reaction sequence 5]
1) ADP <=> dADP. dADP + Thioredoxin disulfide + H2O <=> Thioredoxin + ADP (R02017, EC 1.17.4.1). Catalysed by ribonucleoside-diphosphate reductase alpha chain: CTRC966_04415; ribonucleoside-diphosphate reductase beta chain: CTRC966_04420.
2) dADP <=> dATP. ATP + dADP <=> ADP + dATP (R01137, EC 2.7.4.6). Catalysed by nucleoside-diphosphate kinase: ndk (CTRC966_02645).
3) New starting compound: GDP <=> dGDP. dGDP + Thioredoxin disulfide + H2O <=> GDP + Thioredoxin (R02019, EC 1.17.4.1). Catalysed by ribonucleoside-diphosphate reductase alpha chain: CTRC966_04415; ribonucleoside-diphosphate reductase beta chain: CTRC966_04420.
4) dGDP <=> dGTP. ATP + dGDP <=> ADP + dGTP (R01857, EC 2.7.4.6). Catalysed by nucleoside-diphosphate kinase: ndk.
5) New starting compound: CDP <=> dCDP. dCDP + Thioredoxin disulfide + H2O <=> Thioredoxin + CDP (R02024, EC 1.17.4.1). Catalysed by ribonucleoside-diphosphate reductase alpha chain: CTRC966_04415; ribonucleoside-diphosphate reductase beta chain: CTRC966_04420.
6) dCDP <=> dCTP. ATP + dCDP <=> ADP + dCTP (R02326, EC 2.7.4.6). Catalysed by nucleoside-diphosphate kinase: ndk.
7) New starting compound: UDP <=> dUDP. dUDP + Thioredoxin disulfide + H2O <=> Thioredoxin + UDP (R02018, EC 1.17.4.1). Catalysed by ribonucleoside-diphosphate reductase alpha chain: CTRC966_04415; ribonucleoside-diphosphate reductase beta chain: CTRC966_04420.
8) dUDP <=> dUTP. ATP + dUDP <=> ADP + dUTP (R02331, EC 2.7.4.6). Catalysed by nucleoside-diphosphate kinase: ndk.

[Reaction sequence 6]
1) Phosphoenolpyruvate + D-Erythrose 4-phosphate <=> 2-Dehydro-3-deoxy-D-arabino-heptonate 7-phosphate. Phosphoenolpyruvate + D-Erythrose 4-phosphate + H2O <=> 2-Dehydro-3-deoxy-D-arabino-heptonate 7-phosphate + Orthophosphate (R01826, EC 2.5.1.54). Catalysed by 3-deoxy-7-phosphoheptulonate synthase: CTRC966_01995.
2) 2-Dehydro-3-deoxy-D-arabino-heptonate 7-phosphate <=> 3-Dehydroquinate. 2-Dehydro-3-deoxy-D-arabino-heptonate 7-phosphate <=> 3-Dehydroquinate + Orthophosphate (R03083, EC 4.2.3.4). Catalysed by 3-dehydroquinate synthase: aroB (CTRC966_01930).
3) 3-Dehydroquinate <=> 3-Dehydroshikimate. 3-Dehydroquinate <=> 3-Dehydroshikimate + H2O (R03084, EC 4.2.1.10). Catalysed by 3-dehydroquinate dehydratase / shikimate dehydrogenase: aroDE (CTRC966_01935).
4) 3-Dehydroshikimate <=> Shikimate. Shikimate + NADP+ <=> 3-Dehydroshikimate + NADPH + H+ (R02413, EC 1.1.1.25). Catalysed by 3-dehydroquinate dehydratase / shikimate dehydrogenase: aroDE.
5) Shikimate <=> Shikimate 3-phosphate. ATP + Shikimate <=> ADP + Shikimate 3-phosphate (R02412, EC 2.7.1.71). Catalysed by shikimate kinase: CTRC966_01920.
6) Shikimate 3-phosphate <=> 5-O-(1-Carboxyvinyl)-3-phosphoshikimate. Phosphoenolpyruvate + Shikimate 3-phosphate <=> Orthophosphate + 5-O-(1-Carboxyvinyl)-3-phosphoshikimate (R03460, EC 2.5.1.19). Catalysed by 3-phosphoshikimate 1-carboxyvinyltransferase: CTRC966_01915.
7) 5-O-(1-Carboxyvinyl)-3-phosphoshikimate <=> Chorismate. 5-O-(1-Carboxyvinyl)-3-phosphoshikimate <=> Chorismate + Orthophosphate (R01714, EC 4.2.3.5). Catalysed by chorismate synthase: CTRC966_01925.

[Reaction sequence 7]
1) D-Fructose 6-phosphate <=> D-Glucosamine 6-phosphate. L-Glutamine + D-Fructose 6-phosphate <=> L-Glutamate + D-Glucosamine 6-phosphate (R00768, EC 2.6.1.16). Catalysed by glutamine---fructose-6-phosphate transaminase (isomerizing): CTRC966_04355.
2) D-Glucosamine 6-phosphate <=> alpha-D-Glucosamine 1-phosphate. alpha-D-Glucosamine 1-phosphate <=> D-Glucosamine 6-phosphate (R02060, EC 5.4.2.10). Catalysed by phosphoglucosamine mutase: glmM (CTRC966_04350).
3) alpha-D-Glucosamine 1-phosphate <=> N-Acetyl-alpha-D-glucosamine 1-phosphate. Acetyl-CoA + alpha-D-Glucosamine 1-phosphate <=> CoA + N-Acetyl-alpha-D-glucosamine 1-phosphate (R05332, EC 2.3.1.157). Catalysed by bifunctional UDP-N-acetylglucosamine pyrophosphorylase / glucosamine-1-phosphate N-acetyltransferase: CTRC966_03315.
4) N-Acetyl-alpha-D-glucosamine 1-phosphate <=> UDP-N-acetyl-alpha-D-glucosamine. UTP + N-Acetyl-alpha-D-glucosamine 1-phosphate <=> Diphosphate + UDP-N-acetyl-alpha-D-glucosamine (R00416, EC 2.7.7.23). Catalysed by UDP-N-acetylglucosamine/UDP-N-acetylgalactosamine diphosphorylase: CTRC966_03780; bifunctional UDP-N-acetylglucosamine pyrophosphorylase / glucosamine-1-phosphate N-acetyltransferase: CTRC966_03315.
5) UDP-N-acetyl-alpha-D-glucosamine <=> UDP-N-acetyl-3-(1-carboxyvinyl)-D-glucosamine. Phosphoenolpyruvate + UDP-N-acetyl-alpha-D-glucosamine <=> UDP-N-acetyl-3-(1-carboxyvinyl)-D-glucosamine + Orthophosphate (R00660, EC 2.5.1.7). Catalysed by UDP-N-acetylglucosamine 1-carboxyvinyltransferase: CTRC966_02395.
6) UDP-N-acetyl-3-(1-carboxyvinyl)-D-glucosamine <=> UDP-N-acetylmuramate. UDP-N-acetylmuramate + NAD+ <=> UDP-N-acetyl-3-(1-carboxyvinyl)-D-glucosamine + NADH + H+ (R03191, EC 1.3.1.98). Catalysed by UDP-N-acetylmuramate dehydrogenase: murB (CTRC966_04435). Alternatively: UDP-N-acetylmuramate + NADP+ <=> UDP-N-acetyl-3-(1-carboxyvinyl)-D-glucosamine + NADPH + H+ (R03192, EC 1.3.1.98). Catalysed by UDP-N-acetylmuramate dehydrogenase: murB.

[Reaction sequence 8]
1) Glycerone phosphate <=> D-Glyceraldehyde 3-phosphate. D-Glyceraldehyde 3-phosphate <=> Glycerone phosphate (R01015, EC 5.3.1.1). Catalysed by triosephosphate isomerase (TIM): tpiA (CTRC966_01695).
2) D-Glyceraldehyde 3-phosphate <=> 3-Phospho-D-glyceroyl phosphate. D-Glyceraldehyde 3-phosphate + Orthophosphate + NAD+ <=> 3-Phospho-D-glyceroyl phosphate + NADH + H+ (R01061, EC 1.2.1.12). Catalysed by glyceraldehyde 3-phosphate dehydrogenase (phosphorylating): CTRC966_02670.
3) 3-Phospho-D-glyceroyl phosphate <=> 3-Phospho-D-glycerate. ATP + 3-Phospho-D-glycerate <=> ADP + 3-Phospho-D-glyceroyl phosphate (R01512, EC 2.7.2.3). Catalysed by phosphoglycerate kinase: pgk (CTRC966_03665).
4) 3-Phospho-D-glycerate <=> 2-Phospho-D-glycerate. 2-Phospho-D-glycerate <=> 3-Phospho-D-glycerate (R01518, EC 5.4.2.11). Catalysed by 2,3-bisphosphoglycerate-dependent phosphoglycerate mutase: CTRC966_03820.
5) 2-Phospho-D-glycerate <=> Phosphoenolpyruvate. 2-Phospho-D-glycerate <=> Phosphoenolpyruvate + H2O (R00658, EC 4.2.1.11). Catalysed by enolase 1/2/3: eno (CTRC966_03085).
6) Phosphoenolpyruvate <=> Pyruvate. ATP + Pyruvate <=> ADP + Phosphoenolpyruvate (R00200, EC 2.7.1.40). Catalysed by pyruvate kinase: CTRC966_01720.

[Reaction sequence 9]
1) UMP <=> UDP. ATP + UMP <=> ADP + UDP (R00158, EC 2.7.4.22). Catalysed by uridylate kinase: pyrH (CTRC966_03585).
2) UDP <=> UTP. ATP + UDP <=> ADP + UTP (R00156, EC 2.7.4.6). Catalysed by nucleoside-diphosphate kinase: ndk.
3) UTP <=> CTP. ATP + UTP + Ammonia <=> ADP + Orthophosphate + CTP (R00571, EC 6.3.4.2). Catalysed by CTP synthase: pyrG (CTRC966_00955). Alternatively: ATP + UTP + L-Glutamine + H2O <=> ADP + Orthophosphate + CTP + L-Glutamate (R00573, EC 6.3.4.2). Catalysed by CTP synthase: pyrG.
4) CTP <=> CDP. ATP + CDP <=> ADP + CTP (R00570, EC 2.7.4.6). Catalysed by nucleoside-diphosphate kinase: ndk.

[Reaction sequence 10 (genes listed for only part of it)]
1) Acetyl-CoA <=> Malonyl-CoA. ATP + Acetyl-CoA + HCO3- <=> ADP + Orthophosphate + Malonyl-CoA (R00742, EC 6.4.1.2). Catalysed by acetyl-CoA carboxylase, biotin carboxylase subunit: CTRC966_00655; acetyl-CoA carboxylase carboxyl transferase subunit alpha: CTRC966_01375; acetyl-CoA carboxylase carboxyl transferase subunit beta: CTRC966_01515; acetyl-CoA carboxylase biotin carboxyl carrier protein: CTRC966_00650.
2) Malonyl-CoA <=> Malonyl-[acyl-carrier protein]. Malonyl-CoA + Acyl-carrier protein <=> CoA + Malonyl-[acyl-carrier protein] (R01626, EC 2.3.1.39). Catalysed by [acyl-carrier-protein] S-malonyltransferase: CTRC966_01235.
3) From the substrate of step 1: Acetyl-CoA <=> Acetyl-[acyl-carrier protein]. Reaction R01624. No gene is listed for this step.
4) Acetyl-[acyl-carrier protein] + Malonyl-[acyl-carrier protein] <=> Acetoacetyl-[acp]. Reaction R04355 (CTRC966_04085), as in step 1 of reaction sequence 1.
- Alternative to steps 3-4: Acetyl-CoA + Malonyl-[acyl-carrier protein] <=> Acetoacetyl-[acp]. Acetyl-CoA + Malonyl-[acyl-carrier protein] <=> Acetoacetyl-[acp] + CoA + CO2 (R10707, EC 2.3.1.180). Catalysed by 3-oxoacyl-[acyl-carrier-protein] synthase III: CTRC966_01240.

[Reaction sequence 11]
1) Phosphatidate <=> CDP-diacylglycerol. CTP + Phosphatidate <=> Diphosphate + CDP-diacylglycerol (R01799, EC 2.7.7.41). Catalysed by phosphatidate cytidylyltransferase: CTRC966_02375.
2) CDP-diacylglycerol <=> Phosphatidylserine. CDP-diacylglycerol + L-Serine <=> CMP + Phosphatidylserine (R01800, EC 2.7.8.8). Catalysed by CDP-diacylglycerol---serine O-phosphatidyltransferase: CTRC966_04410.
3) Phosphatidylserine <=> Phosphatidylethanolamine. Phosphatidylserine <=> Phosphatidylethanolamine + CO2 (R02055, EC 4.1.1.65). Catalysed by phosphatidylserine decarboxylase: CTRC966_03695.

[Reaction sequence 12 (genes listed for only part of it)]
1) D-Glucose 1-phosphate <=> UDP-glucose. Reaction R00289. No gene is listed for this step.
2) UDP-glucose <=> Amylose. Reaction R00292. No gene is listed for this step.
3) From the substrate of step 1: D-Glucose 1-phosphate <=> ADP-glucose. ATP + D-Glucose 1-phosphate <=> Diphosphate + ADP-glucose (R00948, EC 2.7.7.27). Catalysed by glucose-1-phosphate adenylyltransferase: CTRC966_02585.
4) ADP-glucose <=> Amylose. ADP-glucose + Amylose <=> ADP + Amylose (R02421, EC 2.4.1.21). Catalysed by starch synthase: glgA (CTRC966_04240).
5) Amylose <=> Starch (R02110, EC 2.4.1.18). Catalysed by 1,4-alpha-glucan branching enzyme: CTRC966_04655.

[Reaction sequence 13 (genes listed for only part of it)]
1) CO2 + D-Ribulose 1,5-bisphosphate <=> 3-Phospho-D-glycerate. Reaction R00024. No gene is listed for this step.
2) 3-Phospho-D-glycerate <=> 3-Phospho-D-glyceroyl phosphate. Reaction R01512 (pgk), as in step 3 of reaction sequence 8.
3) 3-Phospho-D-glyceroyl phosphate <=> D-Glyceraldehyde 3-phosphate. Reaction R01061 (CTRC966_02670), as in step 2 of reaction sequence 8.
4) D-Glyceraldehyde 3-phosphate <=> Glycerone phosphate. Reaction R01015 (tpiA), as in step 1 of reaction sequence 8.
5) D-Glyceraldehyde 3-phosphate + Glycerone phosphate <=> D-Fructose 1,6-bisphosphate. D-Fructose 1,6-bisphosphate <=> Glycerone phosphate + D-Glyceraldehyde 3-phosphate (R01068, EC 4.1.2.13). Catalysed by fructose-bisphosphate aldolase, class I: CTRC966_01115.
6) D-Fructose 1,6-bisphosphate <=> D-Fructose 6-phosphate. Reaction R00762. No gene is listed for this step.
7) D-Fructose 6-phosphate + D-Glyceraldehyde 3-phosphate <=> D-Erythrose 4-phosphate + D-Xylulose 5-phosphate. Reaction R01067 (CTRC966_03980), as in step 8 of reaction sequence 2.
8) D-Erythrose 4-phosphate + Glycerone phosphate <=> Sedoheptulose 1,7-bisphosphate. Sedoheptulose 1,7-bisphosphate <=> Glycerone phosphate + D-Erythrose 4-phosphate (R01829, EC 4.1.2.13). Catalysed by fructose-bisphosphate aldolase, class I: CTRC966_01115.
9) From the product of step 7: D-Erythrose 4-phosphate + D-Fructose 6-phosphate <=> Sedoheptulose 7-phosphate + D-Glyceraldehyde 3-phosphate. Reaction R08575 (CTRC966_01610), as in step 7 of reaction sequence 2.
10) From the product of step 8: Sedoheptulose 1,7-bisphosphate <=> Sedoheptulose 7-phosphate. Reaction R01845. No gene is listed for this step.
11) Sedoheptulose 7-phosphate + D-Glyceraldehyde 3-phosphate <=> D-Ribose 5-phosphate + D-Xylulose 5-phosphate. Reaction R01641 (CTRC966_03980), as in step 6 of reaction sequence 2.
12) D-Ribose 5-phosphate <=> D-Ribulose 5-phosphate. Reaction R01056 (CTRC966_01105), as in step 5 of reaction sequence 2.
13) From the product of step 11: D-Xylulose 5-phosphate <=> D-Ribulose 5-phosphate. Reaction R01529 (CTRC966_00640), as in step 4 of reaction sequence 2.
14) D-Ribulose 5-phosphate <=> D-Ribulose 1,5-bisphosphate. Reaction R01523. No gene is listed for this step.

[Reaction sequence 14 (genes listed for only part of it)]
1) GTP <=> 2,5-Diamino-6-(5-phospho-D-ribosylamino)pyrimidin-4(3H)-one. Reaction R00425 (CTRC966_03870), as in step 1 of reaction sequence 4.
2) 2,5-Diamino-6-(5-phospho-D-ribosylamino)pyrimidin-4(3H)-one <=> 5-Amino-6-(5'-phosphoribosylamino)uracil. 2,5-Diamino-6-(5-phospho-D-ribosylamino)pyrimidin-4(3H)-one + H2O <=> 5-Amino-6-(5'-phosphoribosylamino)uracil + Ammonia (R03459, EC 3.5.4.26). Catalysed by diaminohydroxyphosphoribosylaminopyrimidine deaminase / 5-amino-6-(5-phosphoribosylamino)uracil reductase: CTRC966_03865.
3) 5-Amino-6-(5'-phosphoribosylamino)uracil <=> 5-Amino-6-(5'-phospho-D-ribitylamino)uracil. 5-Amino-6-(5'-phospho-D-ribitylamino)uracil + NADP+ <=> 5-Amino-6-(5'-phosphoribosylamino)uracil + NADPH + H+ (R03458, EC 1.1.1.193). Catalysed by diaminohydroxyphosphoribosylaminopyrimidine deaminase / 5-amino-6-(5-phosphoribosylamino)uracil reductase: CTRC966_03865.
4) 5-Amino-6-(5'-phospho-D-ribitylamino)uracil <=> 5-Amino-6-(1-D-ribitylamino)uracil. Reaction R07280. No gene is listed for this step.

This pathway is Metabolic pathways - Chlamydia trachomatis RC-J/966.
KEGG pathway ctmj01100
Class: Pathway map
